Sulfur cycle - Caldicellulosiruptor morganii
KEGG pathway cmor01320
Organism: Caldicellulosiruptor morganii (Prokaryotes > Bacteria > other Bacillota > Caldicellulosiruptor)
Genes are placed on KEGG's reference pathway by orthology. The organism may not use every step.
Class: Pathway map

[Reactions]
  Hydrogen sulfide => L-Cysteine. O-Acetyl-L-serine + Hydrogen sulfide <=> L-Cysteine + Acetate (R00897, EC 2.5.1.47). Catalysed by cysteine synthase: cysK (OTK00_001458).

[Modules complete in this genome]
  Cysteine biosynthesis, serine => cysteine (M00021)
